One subsystem of 2702.471 (emmamglass/bacterialvaginosis_interactions), a genome-scale metabolic model of Gardnerella vaginalis: 58 reactions and 51 genes.
The model file names no subsystems; reactions are grouped by the subsystem or pathway that their identifiers have in BiGG, VMH, KEGG or MetaCyc, so a group may be only a fragment of its pathway.
Identifiers like son:SO_1689 are KEGG genes, often of other species, which seem to stand in for this genome's matching genes.

- H2O + ATP -> ADP + Phosphate + H+ in the cytosol. 3.6.4.9-RXN (EC 3.6.1.15, 3.6.1.3, 3.6.1.5), encoded by son:SO_1689 or opr:Ocepr_0567 or aaxa:NCTC10138_00241 or cmq:B840_02390 or cki:Calkr_2296.
- Guanine + PRPP -> GMP + PPi + H+ in the cytosol. Diphosphate 5-Phospho-Alpha-D-Ribosyltransferase (EC 2.4.2.22, 2.4.2.7, 2.4.2.8), encoded by syf:Synpcc7942_2454 or gvg:HMPREF0421_20441 or gvg:HMPREF0421_20854 or gva:HMPREF0424_0364 or atm:ANT_00640.
- H2O + GMP <-> Guanosine + Phosphate in the cytosol. 5'-AMP nucleotidase (EC 3.1.3.5), encoded by bana:BARAN1_0251.
- ATP + H+ + GMP <-> ADP + GDP in the cytosol. Guanylate Kinase (EC 2.7.4.8), encoded by gva:HMPREF0424_0915.
- 5-Amino-4-imidazolecarboxyamide + PRPP -> AICAR + PPi + H+ in the cytosol. 1-(5'-Phosphoribosyl)-5-Amino-4-Imidazolecarboxamide:Pyrophosphate Phosphoribosyltransferase (EC 2.4.2.7), encoded by syf:Synpcc7942_2454 or gvg:HMPREF0421_20854 or atm:ANT_00640.
- 10-Formyltetrahydrofolate + AICAR <-> FAICAR + Tetrahydrofolate in the cytosol. 10-Formyltetrahydrofolate:5'-phosphoribosyl-5-amino-4- (EC 2.1.2.3), encoded by gvh:HMPREF9231_0718.
- 10-Formyltetrahydrofolate + GAR <-> H+ + Tetrahydrofolate + N-Formyl-GAR in the cytosol. Phosphoribosylglycinamide Formyltransferase (EC 2.1.2.2), encoded by gva:HMPREF0424_1029.
- H2O + ATP + L-Glutamine + N-Formyl-GAR -> 5'-Phosphoribosylformylglycinamidine + ADP + Phosphate + L-Glutamate + H+ in the cytosol. Phosphoribosylformylglycinamidine Synthase (EC 6.3.5.3), encoded by gva:HMPREF0424_1031.
- ATP + 5'-Phosphoribosylformylglycinamidine <-> AIR + ADP + Phosphate + H+ in the cytosol. Phosphoribosylformylglycinamidine Cyclo-Ligase (EC 6.3.3.1), encoded by gva:HMPREF0424_1033.
- ATP + H2CO3 + AIR -> 5-phosphoribosyl-5-carboxyaminoimidazole + ADP + Phosphate + 2 H+ in the cytosol. 5-Amino-1-(5-Phospho-D-Ribosyl)Imidazole:Carbon-Dioxide Ligase (Adp-Forming) (EC 6.3.4.18), encoded by gva:HMPREF0424_1039.
- FAICAR -> IMP + H2O in the cytosol. IMP 1,2-hydrolase (decyclizing) (EC 2.1.2.3, 3.5.4.10), encoded by gvh:HMPREF9231_0718.
- GTP + L-Aspartate + IMP -> Adenylosuccinate + Phosphate + GDP + 2 H+ in the cytosol. ADENYLOSUCCINATE-SYNTHASE-RXN (EC 6.3.4.4), encoded by gva:HMPREF0424_0115.
- Adenylosuccinate <-> AMP + Fumarate in the cytosol. 6-N-(1,2-dicarboxyethyl)AMP AMP-lyase (EC 4.3.2.2), encoded by gva:HMPREF0424_0707.
- SAICAR <-> Fumarate + AICAR in the cytosol. 6-N-(1,2-Dicarboxyethyl)Amp Amp-Lyase (EC 4.3.2.2), encoded by gva:HMPREF0424_0707.
- H2O + IMP <-> Inosine + Phosphate in the cytosol. 5'-AMP nucleotidase (EC 3.1.3.5, 3.1.3.99), encoded by bana:BARAN1_0251.
- H2O + NAD + IMP <-> NADH + H+ + XMP in the cytosol. IMP dehydrogenase (EC 1.1.1.205), encoded by gvg:HMPREF0421_20943 or gvh:HMPREF9231_0768.
- H2O + XMP -> Xanthosine + Phosphate in the cytosol. Xanthosine 5'-Phosphate Phosphohydrolase (EC 3.1.3.5), encoded by bana:BARAN1_0251.
- ATP + NH3 + XMP -> PPi + AMP + 3 H+ + GMP in the cytosol. Gmp Synthetase (EC 6.3.4.1, 6.3.5.2), encoded by gva:HMPREF0424_0626.
- H2O + ATP + L-Glutamine + XMP -> PPi + AMP + L-Glutamate + 3 H+ + GMP in the cytosol. GMP synthase (EC 6.3.5.2), encoded by gva:HMPREF0424_0626.
- APS + ATP -> Sulfate + AppppA + H+ in the cytosol. APS:ATP adenylyltransferase (EC 2.7.7.53), encoded by cef:CE0265.
- H2O + AppppA <-> ATP + AMP + H+ in the cytosol. P1,P4-Bis(5'-Adenosyl)-Tetraphosphate Adenylohydrolase (EC 3.6.1.17, 3.6.1.61), encoded by pas:Pars_2202.
- ATP + ADP -> Phosphate + H+ + AppppA in the cytosol. ADP:ATP adenylyltransferase (EC 2.7.7.53), encoded by cef:CE0265.
- L-Glutamine + H2O + PRPP -> L-Glutamate + PPi + H+ + 5-Phosphoribosylamine in the cytosol. Glutamine Ribosylpyrophosphate 5-Phosphate Amidotransferase (EC 2.4.2.14), encoded by gva:HMPREF0424_1032.
- Glycine + 5-Phosphoribosylamine + ATP -> GAR + ADP + Phosphate + H+ in the cytosol. Phosphoribosylglycinamide Synthetase (EC 6.3.4.13), encoded by gva:HMPREF0424_1034.
- ATP -> cAMP + PPi + H+ in the cytosol. Adenylate Cyclase, Nucleus (EC 4.6.1.1), encoded by ter:Tery_3412 or arp:NIES39_A07050 or aba:Acid345_2395.
- GTP -> cGMP + PPi + H+ in the cytosol. Guanylate Cyclase, Nucleus (EC 4.6.1.1, 4.6.1.2), encoded by ter:Tery_3412 or arp:NIES39_A07050 or aba:Acid345_2395.
- GDP + Phosphoenolpyruvate + H+ <-> Pyruvate + GTP in the cytosol. GTP:pyruvate 2-O-phosphotransferase (EC 2.7.1.40), encoded by gva:HMPREF0424_0607.
- dGDP + Phosphoenolpyruvate + H+ <-> dGTP + Pyruvate in the cytosol. dATP:pyruvate O2-phosphotransferase (EC 2.7.1.40), encoded by gva:HMPREF0424_0607.
- dADP + Phosphoenolpyruvate + H+ <-> dATP + Pyruvate in the cytosol. dATP:pyruvate 2-O-phosphotransferase (EC 2.7.1.40), encoded by gva:HMPREF0424_0607.
- H2O + dGTP -> dGMP + PPi + 2 H+ in the cytosol. 2'-Deoxyguanosine 5'-triphosphate diphosphohydrolase (EC 3.6.1.-, 3.6.1.19), encoded by gva:HMPREF0424_0340 or hadh:FRZ61_49710 or cst:CLOST_0588.
- H2O + dGMP -> Deoxyguanosine + Phosphate in the cytosol. 2'-Deoxyguanosine 5'-monophosphate phosphohydrolase (EC 3.1.3.5), encoded by bana:BARAN1_0251.
- H2O + dGTP <-> Triphosphate + Deoxyguanosine + H+ in the cytosol. dGTP triphosphohydrolase (EC 3.1.5.1), encoded by gva:HMPREF0424_1051.
- ATP + H+ + dGMP <-> ADP + dGDP in the cytosol. Dgmp Phosphotransferase (EC 2.7.4.12, 2.7.4.8), encoded by gva:HMPREF0424_0915.
- GDP + trdrd <-> H2O + dGDP + trdox in the cytosol. 2'-Deoxyguanosine 5'-diphosphate:oxidized-thioredoxin (EC 1.17.4.1), encoded by gva:HMPREF0424_0176 or gvg:HMPREF0421_21332 or jpo:G7058_09485 or naa:Nps_03390.
- ADP + trdrd <-> H2O + dADP + trdox in the cytosol. 2'-Deoxyadenosine 5'-diphosphate:oxidized-thioredoxin (EC 1.17.4.1), encoded by gva:HMPREF0424_0176 or gvg:HMPREF0421_21332 or jpo:G7058_09485 or naa:Nps_03390.
- ATP + H+ + dAMP <-> ADP + dADP in the cytosol. Atp:Damp Phosphotransferase (EC 2.7.4.11, 2.7.4.3), encoded by gva:HMPREF0424_0272.
- XppppX + H2O -> XMP + XTP + H+ in the cytosol. P1,P4-Bis(5'-nucleosyl)-tetraphosphate nucleotidohydrolase (EC 3.6.1.17), encoded by pas:Pars_2202.
- XTP + H2O -> PPi + 2 H+ + XMP in the cytosol. XTP pyrophosphohydrolase (EC 3.6.1.-, 3.6.1.19, 3.6.1.66), encoded by gva:HMPREF0424_0340 or hadh:FRZ61_49710 or cst:CLOST_0588.
- GppppG + H2O -> GTP + H+ + GMP in the cytosol. Bis(5'-Nucleosyl)-Tetraphosphatase (Asymmetrical) (EC 3.6.1.17), encoded by pas:Pars_2202.
- H2O + AMP <-> alpha-D-Ribose 5-phosphate + Adenine in the cytosol. Amp Phosphoribohydrolase (EC 3.2.2.4), encoded by prag:EKN56_03970.
- Adenine + PRPP -> PPi + AMP + H+ in the cytosol. ADENPRIBOSYLTRAN-RXN (EC 2.4.2.7, 2.4.2.8), encoded by syf:Synpcc7942_2454 or gvg:HMPREF0421_20441 or gvg:HMPREF0421_20854 or atm:ANT_00640.
- ATP + GTP <-> AMP + 2 H+ + Guanosine 5'-triphosphate,3'-diphosphate in the cytosol. Gtp Diphosphokinase (EC 2.7.6.5), encoded by gvg:HMPREF0421_21112 or gvh:HMPREF9231_0928.
- Guanosine 5'-triphosphate,3'-diphosphate + H2O -> Guanosine 3',5'-bis(diphosphate) + Phosphate + H+ in the cytosol. Guanosine-5'-Triphosphate,3'-Diphosphate Pyrophosphatase (EC 3.6.1.11, 3.6.1.40), encoded by gvg:HMPREF0421_20721.
- H2O + Guanosine 3',5'-bis(diphosphate) -> PPi + GDP in the cytosol. Guanosine-3',5'-bis(diphosphate) 3'-pyrophosphohydrolase (EC 3.1.7.2), encoded by gvh:HMPREF9231_0928.
- PPi + APS -> ATP + Sulfate in the cytosol. Sulfate Adenylyltransferase (EC 2.7.7.4), encoded by abq:ABAZ39_06030 or pcay:FRD00_13355 or rpe:RPE_1761 or azt:TSH58p_03810.
- ATP + APS <-> 3-phosphoadenylylsulfate + ADP + H+ in the cytosol. Adenylylsulfate Kinase (EC 2.7.1.25), encoded by abq:ABAZ39_06030 or pcay:FRD00_13355 or rpe:RPE_1761 or azt:TSH58p_03810.
- HYXN + PRPP -> PPi + H+ + IMP in the cytosol. Hypoxanthine Phosphoribosyltransferase (EC 2.4.2.8), encoded by gvg:HMPREF0421_20441.
- XAN + PRPP -> PPi + H+ + XMP in the cytosol. Xmp:Pyrophosphate Phosphoribosyltransferase (EC 2.4.2.22, 2.4.2.8), encoded by gvg:HMPREF0421_20441 or gva:HMPREF0424_0364.
- dITP + H2O -> dIMP + PPi + 2 H+ in the cytosol. 2'-Deoxyinosine-5'-triphosphate pyrophosphohydrolase (EC 3.6.1.-, 3.6.1.19), encoded by gva:HMPREF0424_0340 or hadh:FRZ61_49710 or cst:CLOST_0588.
- H2O + GTP -> PPi + 2 H+ + GMP in the cytosol. GTP diphosphohydrolase (diphosphate-forming) (EC 3.6.1.19, 3.6.1.8), encoded by gva:HMPREF0424_0340 or hadh:FRZ61_49710 or cst:CLOST_0588.
- ITP + H2O -> PPi + 2 H+ + IMP in the cytosol. Inosine 5'-triphosphate pyrophosphohydrolase (EC 3.6.1.-, 3.6.1.19, 3.6.1.8), encoded by gva:HMPREF0424_0340 or hadh:FRZ61_49710 or cst:CLOST_0588.
- H2O + AMP -> Adenosine + Phosphate in the cytosol. 5'-Nucleotidase (EC 3.1.3.5), encoded by bana:BARAN1_0251.
- dAMP + H2O -> Deoxyadenosine + Phosphate in the cytosol. 2'-Deoxyadenosine 5'-monophosphate phosphohydrolase (EC 3.1.3.5), encoded by bana:BARAN1_0251.
- 5'-Phosphoribosyl-4-carboxy-5-aminoimidazole + ATP + L-Aspartate -> SAICAR + ADP + Phosphate + 2 H+ in the cytosol. Phosphoribosylaminoimidazole-Succinocarboxamide Synthetase (EC 6.3.2.6), encoded by gva:HMPREF0424_1030.
- ATP + AMP + H+ <-> 2 ADP in the cytosol. Adenylokinase (EC 2.7.4.3), encoded by gva:HMPREF0424_0272.
- 5'-Phosphoribosyl-4-carboxy-5-aminoimidazole -> 5-phosphoribosyl-5-carboxyaminoimidazole + H+ in the cytosol. 5-carboxyamino-1-(5-phospho-D-ribosyl)imidazole carboxymutase (EC 5.4.99.18), encoded by gva:HMPREF0424_1038.
- (S)-(+)-allantoin + H2O -> H+ + Allantoate in the cytosol. Allantoinase (EC 3.5.2.5), encoded by gva:HMPREF0424_0775.
- Allantoate + H2O + 2 H+ <-> Ureidoglycine + CO2 + NH3 in the cytosol. Allantoate deiminase (EC 3.5.3.9), encoded by gva:HMPREF0424_0773.

Genes: son:SO_1689, opr:Ocepr_0567, aaxa:NCTC10138_00241, cmq:B840_02390, cki:Calkr_2296, gva:HMPREF0424_1034, gvh:HMPREF9231_0718, syf:Synpcc7942_2454, gvg:HMPREF0421_20441, gvg:HMPREF0421_20854, atm:ANT_00640, gva:HMPREF0424_0364, cef:CE0265, gva:HMPREF0424_1032, ter:Tery_3412, arp:NIES39_A07050, aba:Acid345_2395, gva:HMPREF0424_0607, gva:HMPREF0424_1029, pas:Pars_2202, gvg:HMPREF0421_20721, prag:EKN56_03970, gvg:HMPREF0421_21112, gvh:HMPREF9231_0928, abq:ABAZ39_06030, pcay:FRD00_13355, rpe:RPE_1761, azt:TSH58p_03810, gva:HMPREF0424_0176, gvg:HMPREF0421_21332, jpo:G7058_09485, naa:Nps_03390, gva:HMPREF0424_0340, hadh:FRZ61_49710, cst:CLOST_0588, gva:HMPREF0424_0115, bana:BARAN1_0251, gva:HMPREF0424_1031, gva:HMPREF0424_1030, gvg:HMPREF0421_20943, gvh:HMPREF9231_0768, gva:HMPREF0424_0272, gva:HMPREF0424_0773, gva:HMPREF0424_1033, gva:HMPREF0424_1038, gva:HMPREF0424_1051, gva:HMPREF0424_0915, gva:HMPREF0424_0626, gva:HMPREF0424_1039, gva:HMPREF0424_0707, gva:HMPREF0424_0775

Subsystem: Purine metabolism